One subsystem of ELEG2014-04.16 (LewisLabUCSD/celegans_reconciliation), a genome-scale metabolic model of an organism or community that the file does not name: 4 reactions and 2 genes.

1. Lipoyl(octanoyl) transferase, EC 2.3.1.181
   an octanoyl-[acp] + a non-lipoylated protein-lipoyl domain → an octanoylated protein lipoyl-domain + a holo-[acp]  (cytosol)

2. RXN0_949_c, EC 2.8.1.8
   an octanoylated protein lipoyl-domain + 2 S-adenosyl-L-methionine + 2 sulfide(2-) → a lipoylated protein lipoyl-domain + 2 5-deoxyadenosine + 2 L-methionine  (cytosol)
   Genes: M01F1.3

3. lipoate—protein ligase, EC 2.7.7.63
   H+ + (R)-lipoate + ATP → lipoyl-adenylate + diphosphate  (cytosol)

4. lipoate—protein ligase, EC 2.7.7.63
   lipoyl-adenylate + a non-lipoylated protein-lipoyl domain → a lipoylated protein lipoyl-domain + AMP  (cytosol)
   Genes: gip-2

Subsystem: lipoic acid metabolism